Steroid hormone biosynthesis in Chlorobium phaeobacteroides (strain DSM 266)
Subsystem of Path2Models BMID000000140762, a genome-scale metabolic model of Chlorobium phaeobacteroides (strain DSM 266). It holds 3 reactions and 1 gene.
The model assigns no subsystems; reactions are grouped by the KEGG pathway of their KEGG reaction, so a group may be only a fragment of its pathway. Arrows are two-way because the pipeline did not curate directions.

- H(+) + androstenedione + NADPH <=> testosterone + NADP(+) in the intracellular. Testosterone:NADP+ 17-oxidoreductase (EC 1.1.1.239, 1.1.1.51, 1.1.1.62, 1.1.1.63, 1.1.1.64), encoded by MetaCyc_GHX4_1714_MONOMER.
- H(+) + 5alpha-androstane-3,17-dione + NADPH <=> NADP(+) + androsterone in the intracellular. Androsterone:NADP+ oxidoreductase (EC 1.1.1.209, 1.1.1.213, 1.1.1.50), no gene assigned.
- H(+) + NADH(2-) + progesterone <=> pregnenolone + NAD(+) in the intracellular. Pregnenolone:NAD+ 3-oxidoreductase (EC 1.1.1.145, 1.1.1.51, 5.3.3.1), encoded by MetaCyc_GHX4_1714_MONOMER.